SRR9220590.asm1 (Gibbons-Lab/2021_microbiome_course_data): Transport, extracellular
Organism: an organism or community that the file does not name
58 reactions and 42 genes.
The model file names no subsystems; reactions are grouped by the subsystem or pathway that their identifiers have in BiGG, VMH, KEGG or MetaCyc, so a group may be only a fragment of its pathway.

reaction | equation | compartment | EC | gene rule | PMID
Acetaldehyde reversible transport | Acetaldehyde [extracellular space] <-> Acetaldehyde [cytosol] | several | - | none (spontaneous) | -
N-acetyl-D-mannosamine transport via PTS | N-Acetyl-D-mannosamine [extracellular space] + Phosphoenolpyruvate [cytosol] -> N-Acetyl-D-mannosamine 6-phosphate [cytosol] + Pyruvate [cytosol] | several | - | k141_63_36 or (k141_37_93 and k141_4_145) | -
N-acetylneuraminate proton symport | N-Acetylneuraminate [extracellular space] + H+ [extracellular space] -> N-Acetylneuraminate [cytosol] + H+ [cytosol] | several | - | k141_17_38 | -
L alanine reversible transport via proton symport | L-Alanine [extracellular space] + H+ [extracellular space] -> L-Alanine [cytosol] + H+ [cytosol] | several | - | k141_100_2 or k141_59_14 or k141_63_56 | -
Alanine-Sodium symporter | L-Alanine [extracellular space] + Sodium [extracellular space] -> L-Alanine [cytosol] + Sodium [cytosol] | several | - | k141_100_2 or k141_4_255 or k141_59_14 or k141_59_3 or k141_63_56 or k141_80_18 | -
L-asparagine transport in via sodium symport | L-Asparagine [extracellular space] + Sodium [extracellular space] -> L-Asparagine [cytosol] + Sodium [cytosol] | several | - | k141_4_255 or k141_80_18 | -
Biotin uptake | Biotin [extracellular space] + H+ [extracellular space] -> Biotin [cytosol] + H+ [cytosol] | several | - | k141_58_223 | -
Benzoate transport (diffusion) | Benzoate [extracellular space] <-> Benzoate [cytosol] | several | - | none (spontaneous) | -
CAATPS | ATP [cytosol] + 2 Calcium [cytosol] + H2O [cytosol] -> ADP [cytosol] + 2 Calcium [extracellular space] + H+ [extracellular space] + Phosphate [cytosol] | several | - | k141_80_56 | -
CO2 transporter via diffusion | CO2 [extracellular space] <-> CO2 [cytosol] | several | - | none (spontaneous) | -
Cytidine transport in via sodium symport | Cytidine [extracellular space] + Sodium [extracellular space] -> Cytidine [cytosol] + Sodium [cytosol] | several | - | k141_80_38 | -
Deoxyadenosine transport in via proton symport | Deoxyadenosine [extracellular space] + H+ [extracellular space] -> Deoxyadenosine [cytosol] + H+ [cytosol] | several | - | k141_80_38 | -
Deoxycytidine transport in via proton symport | Deoxycytidine [extracellular space] + H+ [extracellular space] -> Deoxycytidine [cytosol] + H+ [cytosol] | several | - | k141_80_38 | -
Deoxyguanosine transport in via proton symport | Deoxyguanosine [extracellular space] + H+ [extracellular space] -> Deoxyguanosine [cytosol] + H+ [cytosol] | several | - | k141_80_38 | -
Deoxyinosine transport in via proton symport | Deoxyinosine [extracellular space] + H+ [extracellular space] -> Deoxyinosine [cytosol] + H+ [cytosol] | several | - | k141_80_38 | -
Deoxyribose transport via ABC system | ATP [cytosol] + Deoxyribose [extracellular space] + H2O [cytosol] -> ADP [cytosol] + Deoxyribose [cytosol] + H+ [cytosol] + Phosphate [cytosol] | several | - | k141_58_277 and k141_58_278 | -
Deoxyuridine transport in via proton symport | Deoxyuridine [extracellular space] + H+ [extracellular space] -> Deoxyuridine [cytosol] + H+ [cytosol] | several | - | k141_80_38 | -
Iron  II  transport | Fe2+ [extracellular space] -> Fe2+ [cytosol] | several | - | k141_47_6 or k141_62_2 or k141_80_68 or k141_80_69 or k141_80_70 or k141_80_90 | -
Transport of N-Formimidoyl-L-Glutamate | N-Formimidoyl-L-glutamate [cytosol] <-> N-Formimidoyl-L-glutamate [extracellular space] | several | - | - | -
Formate transport via diffusion | Formate [cytosol] -> Formate [extracellular space] | several | - | k141_86_30 | -
Fructose transport via PEP:Pyr PTS (f6p generating) | D-Fructose [extracellular space] + Phosphoenolpyruvate [cytosol] -> D-Fructose 6-phosphate [cytosol] + Pyruvate [cytosol] | several | - | k141_64_114 | -
Fumarate transport via proton symport (2 H) | Fumarate [extracellular space] + 2 H+ [extracellular space] -> Fumarate [cytosol] + 2 H+ [cytosol] | several | - | k141_39_103 or k141_58_289 | -
D-glucose transport in via proton symport | D-Glucose [extracellular space] + H+ [extracellular space] -> D-Glucose [cytosol] + H+ [cytosol] | several | - | k141_25_31 | -
Glyceraldehyde facilitated diffusion | D-Glyceraldehyde [extracellular space] <-> D-Glyceraldehyde [cytosol] | several | - | k141_18_38 | -
Glycolate transport via diffusion | Glycolate [extracellular space] <-> Glycolate [cytosol] | several | - | - | -
Glycerol transport via channel | Glycerol [cytosol] <-> Glycerol [extracellular space] | several | - | k141_18_38 | -
Glycine reversible transport via proton symport | Glycine [extracellular space] + H+ [extracellular space] -> Glycine [cytosol] + H+ [cytosol] | several | - | k141_100_2 or k141_63_56 | -
Glycine transport via sodium symport | Glycine [extracellular space] + Sodium [extracellular space] -> Glycine [cytosol] + Sodium [cytosol] | several | - | k141_4_255 or k141_59_3 or k141_80_18 | -
Guanine transport | Guanine [extracellular space] <-> Guanine [cytosol] | several | - | k141_45_13 | -
Guanine reversible transport via proton symport | Guanine [extracellular space] + H+ [extracellular space] -> Guanine [cytosol] + H+ [cytosol] | several | - | k141_103_48 | -
H2O transport via diffusion | H2O [extracellular space] <-> H2O [cytosol] | several | - | k141_18_38 or k141_25_31 (can also be spontaneous) | -
Hypoxanthine reversible transport via proton symport | H+ [extracellular space] + Hypoxanthine [extracellular space] -> H+ [cytosol] + Hypoxanthine [cytosol] | several | - | k141_103_48 | -
Potassium reversible transport  via proton symport | H+ [extracellular space] + Potassium [extracellular space] -> H+ [cytosol] + Potassium [cytosol] | several | - | k141_100_15 or k141_80_61 or (k141_100_15 and k141_80_60) or (k141_80_60 and k141_80_61) | -
L lysine reversible transport via proton symport | H+ [extracellular space] + L-Lysine [extracellular space] -> H+ [cytosol] + L-Lysine [cytosol] | several | - | k141_22_12 | -
Maltotetraose transport via ABC system | ATP [cytosol] + H2O [cytosol] + Maltotetraose [extracellular space] -> ADP [cytosol] + H+ [cytosol] + Maltotetraose [cytosol] + Phosphate [cytosol] | several | 3.6.3 | k141_17_45 and k141_64_37 | -
Maltose transport in via proton symport | H+ [extracellular space] + Maltose [extracellular space] -> H+ [cytosol] + Maltose [cytosol] | several | - | k141_17_38 | -
Malate transport via proton symport (2 H) | 2 H+ [extracellular space] + L-Malate [extracellular space] -> 2 H+ [cytosol] + L-Malate [cytosol] | several | - | k141_39_103 or k141_58_289 | -
D mannose transport in via proton symport | H+ [extracellular space] + D-Mannose [extracellular space] -> H+ [cytosol] + D-Mannose [cytosol] | several | - | k141_17_38 | -
Nicotinic acid transport | Nicotinate [extracellular space] <-> Nicotinate [cytosol] | several | - | k141_37_12 | -
Sodium transport (uniport) | Sodium [extracellular space] -> Sodium [cytosol] | several | - | k141_25_31 | -
Sodium proton antiporter  HNA is 11 | H+ [extracellular space] + Sodium [cytosol] -> H+ [cytosol] + Sodium [extracellular space] | several | - | k141_59_8 | -
Nicotinamide acid uptake | Nicotinamide [extracellular space] <-> Nicotinamide [cytosol] | several | - | - | -
Ammonia reversible transport | Ammonium [extracellular space] <-> Ammonium [cytosol] | several | - | k141_15_17 or k141_18_38 | -
NO transport (diffusion) | Nitric oxide [extracellular space] <-> Nitric oxide [cytosol] | several | - | - | -
Octadecenoate  n C181  transport in via uniport | Octadecenoate (n-C18:1) [extracellular space] <-> Octadecenoate (n-C18:1) [cytosol] | several | - | - | -
Phenylacetaldehyde transport  extracellular | Phenylacetaldehyde [cytosol] <-> Phenylacetaldehyde [extracellular space] | several | - | - | -
Heme transport | Protoheme [extracellular space] <-> Protoheme [cytosol] | several | - | - | -
L proline reversible transport via proton symport | H+ [extracellular space] + L-Proline [extracellular space] -> H+ [cytosol] + L-Proline [cytosol] | several | - | k141_25_31 or k141_62_48 | -
Na+/Proline-L symporter | Sodium [extracellular space] + L-Proline [extracellular space] -> Sodium [cytosol] + L-Proline [cytosol] | several | - | k141_62_48 | -
Spermidine transport in via proton antiport | H+ [extracellular space] + Spermidine [cytosol] -> H+ [cytosol] + Spermidine [extracellular space] | several | - | - | -
Succinate transport via proton symport | H+ [extracellular space] + Succinate [extracellular space] -> H+ [cytosol] + Succinate [cytosol] | several | - | k141_18_28 | -
Sucrose transport in via proton symport | H+ [extracellular space] + Sucrose [extracellular space] -> H+ [cytosol] + Sucrose [cytosol] | several | - | k141_17_38 | -
Thymidine transport in via sodium symport | Sodium [extracellular space] + Thymidine [extracellular space] -> Sodium [cytosol] + Thymidine [cytosol] | several | - | k141_80_38 | -
Thymine reversible transport via facilated diffusion | Thymine [extracellular space] <-> Thymine [cytosol] | several | - | k141_45_13 | -
Uracil transport via facilated diffusion | Uracil [extracellular space] <-> Uracil [cytosol] | several | - | k141_45_13 or k141_4_163 | -
Urea transport via facilitate diffusion | Urea [extracellular space] <-> Urea [cytosol] | several | - | k141_18_38 or k141_25_31 | -
Uridine transport in via proton symport | H+ [extracellular space] + Uridine [extracellular space] -> H+ [cytosol] + Uridine [cytosol] | several | - | k141_80_38 | -
D xylose reversible transport | D-Xylose [extracellular space] <-> D-Xylose [cytosol] | several | - | k141_80_47 | -